Exchange and demand reactions in an organism or community that the file does not name
Subsystem of CBE_2026 (Harry-Pollitt/cbe_draft_gem), a genome-scale metabolic model of an organism or community that the file does not name. It holds 44 reactions.

Boundary reactions, extracellular space, leaves the system: 2 Hydroxymethyl phenol; Alpha L Arabinan; Ala L asp L; Ala L glu L; Ala-L-Thr-L; Ala-Gln; Ala-His; Ala-Leu; L-alanylglycine; Butanesulfonate; Dextrin; Iron III chelated mycobactin T; Ferrypyoverdine P putida KT2440 specific; Alpha D-glucose; Gly asn L; Gly asp L; Gly-Cys; Gly-Gln; Gly glu L; Gly-Leu; Gly-Met; Gly-Phe; Gly pro L; Gly-Tyr; Glycine-glycine-glutamine tripeptide; Hexanesulfonate; Hydroquinone; Iron bound extracellular staphyloferrin B; Lysine-glutamine-glycine tripeptide; Mycobactin T; Met L ala L C8H16N2O3S; L methionine R oxide; Proline-histidine-glutamine tripeptide; Pyoverdine P putida specific; Serine-glutamine-glycine tripeptide; Starch; L-Methionine Sulfoxide; R R 2 3 Butanediol.

Boundary reactions, extracellular space, both ways: H+.

Boundary reactions, cytosol, leaves the system: 4-Hydroxy-benzyl alcohol; S-Adenosyl-4-methylthio-2-oxobutanoate; Heme O C49H56FeN4O5; Lipoate (protein bound); Siroheme.